Taurine and hypotaurine metabolism in an organism or community that the file does not name
Subsystem of 1496.5450.PATRIC.KEGGprot.bhi (csbl/cdifficile_diet_interactions), a genome-scale metabolic model of an organism or community that the file does not name. It holds 3 reactions and 5 genes.
The model file names no subsystems; reactions are grouped by the subsystem or pathway that their identifiers have in BiGG, VMH, KEGG or MetaCyc, so a group may be only a fragment of its pathway.
The model names genes by KEGG entries, such as pdc:CDIF630_02124. These are probably homologs, not this organism's own genes.

1. Acetyl-Coa:Phosphate Acetyltransferase (rxn34298_c), EC 2.3.1.8
   Phosphate + Acetyl-CoA <=> Acetylphosphate + CoA  (cytosol)
   Genes: pdc:CDIF630_02124 or cdc:CD196_2524 or rtg:NCTC13098_06494

2. Acetate Kinase (Ec:2.7.2.1) (rxn34299_c), EC 2.7.2.15
   ATP + Acetate <=> ADP + Acetylphosphate  (cytosol)
   Genes: cdf:CD630_11750

3. (5-L-Glutamyl)-Peptide:Taurine 5-Glutamyltransferase (rxn06025_c), EC 2.3.2.2
   Taurine + (5-L-Glutamyl)-peptide <=> 5-Glutamyl-taurine + Peptide  (cytosol)
   Genes: cdf:CD630_15340

Genes: pdc:CDIF630_02124, cdc:CD196_2524, rtg:NCTC13098_06494, cdf:CD630_15340, cdf:CD630_11750